Pathway: Metabolic pathways - Purpureocillium lilacinum (part 8 of 10)
KEGG pathway plj01100
Organism: Purpureocillium lilacinum (Eukaryotes > Fungi > Ascomycetes > Sordariomycetes)
Genes are placed on KEGG's reference pathway by orthology. The organism may not use every step.

Further reactions
2-Polyprenyl-6-methoxy-1,4-benzoquinone <=> 2-Polyprenyl-3-methyl-6-methoxy-1,4-benzoquinone. 2-Polyprenyl-6-methoxy-1,4-benzoquinone + S-Adenosyl-L-methionine <=> 2-Polyprenyl-3-methyl-6-methoxy-1,4-benzoquinone + S-Adenosyl-L-homocysteine (R08774). Catalysed by 2-methoxy-6-polyprenyl-1,4-benzoquinol methylase: PLICBS_007752.
2-Polyprenyl-3-methyl-6-methoxy-1,4-benzoquinone <=> 2-Polyprenyl-3-methyl-5-hydroxy-6-methoxy-1,4-benzoquinone. 2-Polyprenyl-3-methyl-6-methoxy-1,4-benzoquinone + Reduced acceptor + Oxygen <=> 2-Polyprenyl-3-methyl-5-hydroxy-6-methoxy-1,4-benzoquinone + Acceptor + H2O (R08775, EC 1.14.13.-). Catalysed by 3-demethoxyubiquinol 3-hydroxylase: PLICBS_010431.
L-Homocysteine <=> L-Methionine. S-Methyl-L-methionine + L-Homocysteine <=> 2 L-Methionine (R11063, EC 2.1.1.10). Catalysed by homocysteine S-methyltransferase: PLICBS_003445 (28888242).
Sucrose <=> D-Glucose + D-Fructose. Sucrose + H2O <=> D-Fructose + D-Glucose (R00801, EC 3.2.1.10, 3.2.1.20, 3.2.1.26). Catalysed by oligo-1,6-glucosidase: PLICBS_009154, PLICBS_006756; alpha-glucosidase: PLICBS_006325 (28885155), PLICBS_004020 (28891817); beta-fructofuranosidase: PLICBS_004693 (28890986), PLICBS_006757 (28893273).
alpha,alpha-Trehalose <=> D-Glucose. alpha,alpha-Trehalose + H2O <=> 2 D-Glucose (R00010, EC 3.2.1.28). Catalysed by alpha,alpha-trehalase: PLICBS_000503 (28883537), PLICBS_010350 (28891591); alpha,alpha-trehalase: PLICBS_008997 (28892744).
UDP-glucose <=> alpha,alpha'-Trehalose 6-phosphate. UDP-glucose + alpha-D-Glucose 6-phosphate <=> UDP + alpha,alpha'-Trehalose 6-phosphate (R02737, EC 2.4.1.15). Catalysed by trehalose 6-phosphate synthase: PLICBS_005514 (28893695); trehalose 6-phosphate synthase/phosphatase: PLICBS_001830 (28886477), PLICBS_005058 (28890580).
alpha,alpha'-Trehalose 6-phosphate <=> alpha,alpha-Trehalose. alpha,alpha'-Trehalose 6-phosphate + H2O <=> alpha,alpha-Trehalose + Orthophosphate (R02778, EC 3.1.3.12). Catalysed by trehalose 6-phosphate synthase/phosphatase: PLICBS_001830, PLICBS_005058.
Cellobiose <=> D-Glucose. Cellobiose + H2O <=> 2 D-Glucose (R00306, EC 3.2.1.21). Catalysed by beta-glucosidase: PLICBS_005883; beta-glucosidase: PLICBS_003065, PLICBS_003282, PLICBS_008702, PLICBS_005079, PLICBS_010414, PLICBS_004028, PLICBS_008915.
Cellulose <=> Cellodextrin. Cellulose + H2O <=> Cellulose + Cellodextrin (R11307, EC 3.2.1.4). Catalysed by endoglucanase: PLICBS_000741 (28883276), PLICBS_000409 (28883646), PLICBS_002434 (28887150), PLICBS_003374 (28888167).
Cellodextrin <=> Cellobiose. Cellodextrin + (n-2) H2O <=> (n-2) D-Glucose + Cellobiose (R02887, EC 3.2.1.21). Catalysed by beta-glucosidase: PLICBS_005883; beta-glucosidase: PLICBS_003065, PLICBS_003282, PLICBS_008702, PLICBS_005079, PLICBS_010414, PLICBS_004028, PLICBS_008915.
Cellodextrin <=> Cellobiose (R11308, EC 3.2.1.4). Catalysed by endoglucanase: PLICBS_000741, PLICBS_000409, PLICBS_002434, PLICBS_003374.
UDP-glucose <=> 1,3-beta-D-Glucan. UDP-glucose + 1,3-beta-D-Glucan <=> UDP + 1,3-beta-D-Glucan (R03118, EC 2.4.1.34). Catalysed by 1,3-beta-glucan synthase: PLICBS_005718 (28884462), PLICBS_003810 (28888638).
1,3-beta-D-Glucan <=> D-Glucose. 1,3-beta-D-Glucan + H2O <=> D-Glucose + 1,3-beta-D-Glucan (R00308, EC 3.2.1.39, 3.2.1.58). Catalysed by glucan endo-1,3-beta-D-glucosidase: PLICBS_001103 (28882871), PLICBS_010522 (28891398); glucan 1,3-beta-glucosidase: PLICBS_006102 (28884905), PLICBS_003275 (28888063), PLICBS_007910 (28893197).
beta-D-Glucoside <=> D-Glucose. beta-D-Glucoside + H2O <=> D-Glucose + ROH (R03527, EC 3.2.1.21). Catalysed by beta-glucosidase: PLICBS_005883; beta-glucosidase: PLICBS_003065, PLICBS_003282, PLICBS_008702, PLICBS_005079, PLICBS_010414, PLICBS_004028, PLICBS_008915.
D-Glucuronolactone <=> D-Glucarate. D-Glucuronolactone + NAD+ + 2 H2O <=> D-Glucarate + NADH + H+ (R02957, EC 1.2.1.3). Catalysed by aldehyde dehydrogenase (NAD+): PLICBS_002222, PLICBS_003747, PLICBS_008269, PLICBS_008803, PLICBS_004725, PLICBS_000001, PLICBS_007481.
L-Xylulose <=> L-Arabitol. L-Arabitol + NAD+ <=> L-Xylulose + NADH + H+ (R01903, EC 1.1.1.12). Catalysed by L-arabinitol 4-dehydrogenase: PLICBS_005843 (28884617), PLICBS_004443 (28891262).
O-Succinyl-L-homoserine <=> 2-Oxobutanoate. O-Succinyl-L-homoserine + H2O <=> 2-Oxobutanoate + Succinate + Ammonia (R00999, EC 2.5.1.48). Catalysed by cystathionine gamma-synthase: PLICBS_005686, PLICBS_008347, PLICBS_004055, PLICBS_006455.
O-Succinyl-L-homoserine <=> L-Homocysteine. O-Succinyl-L-homoserine + Hydrogen sulfide <=> L-Homocysteine + Succinate (R01288, EC 2.5.1.48). Catalysed by cystathionine gamma-synthase: PLICBS_005686, PLICBS_008347, PLICBS_004055, PLICBS_006455.
Indole-3-acetaldehyde <=> Indole-3-acetate. Indole-3-acetaldehyde + NAD+ + H2O <=> Indole-3-acetate + NADH + H+ (R02678, EC 1.2.1.3). Catalysed by aldehyde dehydrogenase (NAD+): PLICBS_002222, PLICBS_003747, PLICBS_008269, PLICBS_008803, PLICBS_004725, PLICBS_000001, PLICBS_007481.
L-Tryptophan <=> Indolepyruvate. L-Tryptophan + H2O + Oxygen <=> Indolepyruvate + Ammonia + Hydrogen peroxide (R00677, EC 1.4.3.2). Catalysed by L-amino-acid oxidase: PLICBS_005307, PLICBS_003497.
(Indol-3-yl)acetamide <=> Indole-3-acetate. (Indol-3-yl)acetamide + H2O <=> Indole-3-acetate + Ammonia (R03096, EC 3.5.1.4). Catalysed by amidase: PLICBS_005350, PLICBS_006338, PLICBS_007880, PLICBS_002121, PLICBS_002194, PLICBS_008052, PLICBS_008861, PLICBS_005159, PLICBS_004065, PLICBS_003962, PLICBS_000014, PLICBS_006667, PLICBS_009044, PLICBS_000005, PLICBS_008878.
3-Indoleacetonitrile <=> Indole-3-acetate. 3-Indoleacetonitrile + 2 H2O <=> Indole-3-acetate + Ammonia (R03093, EC 3.5.5.1). Catalysed by nitrilase: PLICBS_008005.
L-Formylkynurenine <=> Formylanthranilate. L-Formylkynurenine + H2O <=> Formylanthranilate + L-Alanine (R03936, EC 3.7.1.3). Catalysed by kynureninase: PLICBS_009944.
Formylanthranilate <=> Anthranilate. Formylanthranilate + H2O <=> Formate + Anthranilate (R00988, EC 3.5.1.9). Catalysed by kynurenine formamidase: PLICBS_008643.
Anthranilate <=> L-Kynurenine. L-Kynurenine + H2O <=> Anthranilate + L-Alanine (R00987, EC 3.7.1.3). Catalysed by kynureninase: PLICBS_009944.
L-Kynurenine <=> 4-(2-Aminophenyl)-2,4-dioxobutanoate. L-Kynurenine + 2-Oxoglutarate <=> 4-(2-Aminophenyl)-2,4-dioxobutanoate + L-Glutamate (R01956, EC 2.6.1.7). Catalysed by kynurenine aminotransferase: PLICBS_008128 (28889434).
3-Hydroxyanthranilate <=> Cinnavalininate. 2 3-Hydroxyanthranilate + 4 Oxygen <=> Cinnavalininate + 2 Superoxide + 2 Hydrogen peroxide + 2 H+ (R02670, EC 1.11.1.21, 1.11.1.6). Catalysed by catalase: PLICBS_001700, PLICBS_002811, PLICBS_002944; catalase-peroxidase: PLICBS_003714.
Nicotinate D-ribonucleotide <=> Nicotinate. Nicotinate D-ribonucleotide + Diphosphate + ADP + Orthophosphate <=> Nicotinate + 5-Phospho-alpha-D-ribose 1-diphosphate + ATP + H2O + H+ (R01724, EC 6.3.4.21). Catalysed by nicotinate phosphoribosyltransferase: PLICBS_004223 (28892102).
Nicotinate D-ribonucleotide <=> Deamino-NAD+. Deamino-NAD+ + H2O <=> AMP + Nicotinate D-ribonucleotide (R03004, EC 3.6.1.22). Catalysed by NAD+ diphosphatase: PLICBS_000569 (28883464).
Nicotinate D-ribonucleotide <=> Nicotinate D-ribonucleoside. Nicotinate D-ribonucleotide + H2O <=> Nicotinate D-ribonucleoside + Orthophosphate (R03346, EC 3.1.3.-). Catalysed by IMP and pyridine-specific 5'-nucleotidase: PLICBS_001308; pyrimidine and pyridine-specific 5'-nucleotidase: PLICBS_000932 (28883058).
Nicotinate D-ribonucleoside <=> Nicotinate. Nicotinate D-ribonucleoside + H2O <=> Nicotinate + D-Ribose (R10046, EC 3.2.2.3). Catalysed by uridine nucleosidase: PLICBS_007275.
Nicotinate D-ribonucleotide <=> Nicotinate D-ribonucleoside. Nicotinate D-ribonucleotide + ADP <=> Nicotinate D-ribonucleoside + ATP (R03347, EC 2.7.1.173). Catalysed by nicotinamide/nicotinate riboside kinase: PLICBS_007450 (28885936), PLICBS_002778 (28887534).
NAD+ <=> NADP+. ATP + NAD+ <=> ADP + NADP+ (R00104, EC 2.7.1.23). Catalysed by NAD+ kinase: PLICBS_007220 (28885684), PLICBS_009313 (28889974).
NAD+ <=> Nicotinamide. NAD+ + Histone N6-acetyl-L-lysine + H2O <=> Nicotinamide + Histone-L-lysine + O-Acetyl-ADP-ribose + H+ (R10633, EC 2.3.1.286). Catalysed by NAD-dependent protein deacetylase SIR2: PLICBS_007626 (28886131), PLICBS_002502 (28887240), PLICBS_003449 (28888246); NAD-dependent protein deacetylase/lipoamidase sirtuin 4: PLICBS_000647 (28883380); NAD-dependent protein deacetylase sirtuin 5: PLICBS_007668 (28886177).
NAD+ <=> Nicotinamide. NAD+ + Protein N6-acetyl-L-lysine + H2O <=> Nicotinamide + Protein lysine + O-Acetyl-ADP-ribose + H+ (R10634, EC 2.3.1.286). Catalysed by NAD-dependent protein deacetylase SIR2: PLICBS_007626, PLICBS_002502, PLICBS_003449; NAD-dependent protein deacetylase/lipoamidase sirtuin 4: PLICBS_000647; NAD-dependent protein deacetylase sirtuin 5: PLICBS_007668.
NAD+ <=> NADP+. NADPH + NAD+ + H+ <=> NADP+ + NADH + H+ (R13176, EC 7.1.1.1). Catalysed by proton-translocating NAD(P)+ transhydrogenase: PLICBS_008950 (28892795).
dGDP <=> dGTP. dGTP + Pyruvate <=> dGDP + Phosphoenolpyruvate (R01858, EC 2.7.1.40). Catalysed by pyruvate kinase: PLICBS_008766.
dGDP <=> dGMP. ATP + dGMP <=> ADP + dGDP (R02090, EC 2.7.4.8). Catalysed by guanylate kinase: PLICBS_008574.
dCDP <=> dCMP. ATP + dCMP <=> ADP + dCDP (R01665, EC 2.7.4.14). Catalysed by UMP-CMP kinase: PLICBS_002695.
Links Enzyme N6-(lipoyl)lysine + 4-Methyl-2-oxopentanoate and [Dihydrolipoyllysine-residue (2-methylpropanoyl)transferase] S-(3-methylbutanoyl)dihydrolipoyllysine. 4-Methyl-2-oxopentanoate + Enzyme N6-(lipoyl)lysine <=> [Dihydrolipoyllysine-residue (2-methylpropanoyl)transferase] S-(3-methylbutanoyl)dihydrolipoyllysine + CO2 (R01702, EC 1.2.4.4). Catalysed by 2-oxoisovalerate dehydrogenase E1 component subunit alpha: PLICBS_007751; 2-oxoisovalerate dehydrogenase E1 component subunit beta: PLICBS_006101.
1,4-beta-D-Mannan <=> D-Mannose. 1,4-beta-D-Mannan + (n-1) H2O <=> n D-Mannose (R01332, EC 3.2.1.78). Catalysed by mannan endo-1,4-beta-mannosidase: PLICBS_000850 (28883153), PLICBS_001798 (28886445), PLICBS_009846 (28893657).
Formate <=> CO2. Formate + NAD+ <=> H+ + CO2 + NADH (R00519, EC 1.17.1.9). Catalysed by formate dehydrogenase: PLICBS_009578 (28890237).
Formate <=> Oxalate. Oxalate <=> Formate + CO2 (R00522, EC 4.1.1.2). Catalysed by oxalate decarboxylase: PLICBS_005854 (28884629).
Oxalate <=> Oxalyl-CoA. ATP + Oxalate + CoA <=> AMP + Diphosphate + Oxalyl-CoA (R01558, EC 6.2.1.8). Catalysed by oxalate---CoA ligase: PLICBS_007064 (90643199).
Nitric oxide <=> Nitrous oxide. 2 Nitric oxide + NADH + H+ <=> Nitrous oxide + NAD+ + H2O (R02492, EC 1.7.1.14). Catalysed by fungal nitric oxide reductase: PLICBS_003292 (28888079).
Nitric oxide <=> Nitrous oxide. 2 Nitric oxide + NADPH + H+ <=> Nitrous oxide + NADP+ + H2O (R09446, EC 1.7.1.14). Catalysed by fungal nitric oxide reductase: PLICBS_003292.
Nitric oxide <=> Nitrous oxide. Nitric oxide + Azide <=> Nitrous oxide + Nitrogen (R09808, EC 1.7.1.14). Catalysed by fungal nitric oxide reductase: PLICBS_003292.
Nitric oxide <=> Nitrous oxide. Nitric oxide + Ammonia <=> Nitrous oxide + H2O (R09809, EC 1.7.1.14). Catalysed by fungal nitric oxide reductase: PLICBS_003292.
4-Guanidinobutanamide <=> 4-Guanidinobutanoate. 4-Guanidinobutanamide + H2O <=> 4-Guanidinobutanoate + Ammonia (R03180, EC 3.5.1.4). Catalysed by amidase: PLICBS_005350, PLICBS_006338, PLICBS_007880, PLICBS_002121, PLICBS_002194, PLICBS_008052, PLICBS_008861, PLICBS_005159, PLICBS_004065, PLICBS_003962, PLICBS_000014, PLICBS_006667, PLICBS_009044, PLICBS_000005, PLICBS_008878.
D-Arginine <=> 5-Guanidino-2-oxopentanoate. D-Arginine + H2O + Oxygen <=> 5-Guanidino-2-oxopentanoate + Ammonia + Hydrogen peroxide (R02923, EC 1.4.3.3). Catalysed by D-amino-acid oxidase: PLICBS_005516, PLICBS_005906, PLICBS_001837, PLICBS_003841, PLICBS_005085, PLICBS_009977.
Pyridoxal phosphate <=> Pyridoxamine phosphate. Pyridoxamine phosphate + H2O + Oxygen <=> Pyridoxal phosphate + Ammonia + Hydrogen peroxide (R00277, EC 1.4.3.5). Catalysed by pyridoxamine 5'-phosphate oxidase: PLICBS_001120.
Pyridoxamine phosphate <=> Pyridoxamine. ATP + Pyridoxamine <=> ADP + Pyridoxamine phosphate (R02493, EC 2.7.1.35). Catalysed by pyridoxine kinase: PLICBS_007252.
D-Gluconic acid <=> D-Glucono-1,5-lactone. D-Glucono-1,5-lactone + H2O <=> D-Gluconic acid (R01519, EC 3.1.1.17). Catalysed by gluconolactonase: PLICBS_001820.
D-Gluconic acid <=> 6-Phospho-D-gluconate. ATP + D-Gluconic acid <=> ADP + 6-Phospho-D-gluconate (R01737, EC 2.7.1.12). Catalysed by gluconokinase: PLICBS_007296 (28885776).
2-Dehydro-3-deoxy-D-gluconate <=> (4S)-4,6-Dihydroxy-2,5-dioxohexanoate. 2-Dehydro-3-deoxy-D-gluconate + NAD+ <=> (4S)-4,6-Dihydroxy-2,5-dioxohexanoate + NADH + H+ (R01542, EC 1.1.1.127). Catalysed by 2-dehydro-3-deoxy-D-gluconate 5-dehydrogenase: PLICBS_006354 (28893613).
O-Phospho-L-serine <=> L-Cysteine. O-Phospho-L-serine + Hydrogen sulfide <=> L-Cysteine + Orthophosphate (R07274, EC 2.5.1.47). Catalysed by cysteine synthase: PLICBS_002968, PLICBS_004509.
Thiamine <=> 5-(2-Hydroxyethyl)-4-methylthiazole + 4-Amino-5-hydroxymethyl-2-methylpyrimidine. Thiamine + H2O <=> 4-Amino-5-hydroxymethyl-2-methylpyrimidine + 5-(2-Hydroxyethyl)-4-methylthiazole + H+ (R02133, EC 3.5.99.2). Catalysed by hydroxymethylpyrimidine/phosphomethylpyrimidine kinase / thiaminase: PLICBS_005752.
4-Amino-5-aminomethyl-2-methylpyrimidine <=> 4-Amino-5-hydroxymethyl-2-methylpyrimidine. 4-Amino-5-aminomethyl-2-methylpyrimidine + H2O <=> 4-Amino-5-hydroxymethyl-2-methylpyrimidine + Ammonia (R09993, EC 3.5.99.2, 3.5.99.-). Catalysed by hydroxymethylpyrimidine/phosphomethylpyrimidine kinase / thiaminase: PLICBS_005752; thiamine phosphate phosphatase / amino-HMP aminohydrolase: PLICBS_007191.
Tryptamine <=> Indole-3-acetaldehyde. Tryptamine + H2O + Oxygen <=> Indole-3-acetaldehyde + Ammonia + Hydrogen peroxide (R02173, EC 1.4.3.4). Catalysed by monoamine oxidase: PLICBS_004305, PLICBS_009840.
Androstenedione <=> 5alpha-Androstane-3,17-dione. 5alpha-Androstane-3,17-dione + NADP+ <=> Androstenedione + NADPH + H+ (R10242, EC 1.3.1.22). Catalysed by 3-oxo-5-alpha-steroid 4-dehydrogenase 1: PLICBS_008018; 3-oxo-5-alpha-steroid 4-dehydrogenase 3 / polyprenol reductase: PLICBS_003040.
Estrone <=> Estradiol-17beta. Estradiol-17beta + NAD+ <=> Estrone + NADH + H+ (R02352, EC 1.1.1.62). Catalysed by 17beta-estradiol 17-dehydrogenase / very-long-chain 3-oxoacyl-CoA reductase: PLICBS_000446 (28883605), PLICBS_006616 (28892647).
Estriol <=> 16alpha-Hydroxyestrone. Estriol + NAD+ <=> 16alpha-Hydroxyestrone + NADH + H+ (R04681, EC 1.1.1.62). Catalysed by 17beta-estradiol 17-dehydrogenase / very-long-chain 3-oxoacyl-CoA reductase: PLICBS_000446, PLICBS_006616.
Estriol <=> 16alpha-Hydroxyestrone. Estriol + NADP+ <=> 16alpha-Hydroxyestrone + NADPH + H+ (R04682, EC 1.1.1.62). Catalysed by 17beta-estradiol 17-dehydrogenase / very-long-chain 3-oxoacyl-CoA reductase: PLICBS_000446, PLICBS_006616.
Estrone <=> Estradiol-17beta. Estradiol-17beta + NADP+ <=> Estrone + NADPH + H+ (R02353, EC 1.1.1.62). Catalysed by 17beta-estradiol 17-dehydrogenase / very-long-chain 3-oxoacyl-CoA reductase: PLICBS_000446, PLICBS_006616.
dTMP <=> dTDP. dTDP + H2O <=> dTMP + Orthophosphate (R02092, EC 3.6.1.5). Catalysed by Golgi apyrase: PLICBS_004661.
dTDP <=> dTTP. dTTP + H2O <=> dTDP + Orthophosphate (R02095, EC 3.6.1.5). Catalysed by Golgi apyrase: PLICBS_004661.
dTTP <=> dTMP. dTTP + H2O <=> dTMP + Diphosphate (R11323, EC 3.6.1.-). Catalysed by nucleoside triphosphate pyrophosphatase: PLICBS_004343.
Thymidine <=> dTMP. dTMP + H2O <=> Thymidine + Orthophosphate (R01569, EC 3.1.3.89). Catalysed by 5'-deoxynucleotidase: PLICBS_000454.
8-Amino-7-oxononanoate <=> 7,8-Diaminononanoate. Spermidine + 8-Amino-7-oxononanoate <=> N-(3-Aminopropyl)-4-aminobutanal + 7,8-Diaminononanoate (R13517, EC 2.6.1.127). Catalysed by bifunctional dethiobiotin synthetase / spermidine---8-amino-7-oxononanoate transaminase: PLICBS_007553.
7,8-Diaminononanoate <=> 8-Amino-7-(carboxyamino)nonanoate. 7,8-Diaminononanoate + CO2 <=> 8-Amino-7-(carboxyamino)nonanoate (R12933, EC 6.3.3.3). Catalysed by bifunctional dethiobiotin synthetase / spermidine---8-amino-7-oxononanoate transaminase: PLICBS_007553.
Biotin <=> Biotinyl-5'-AMP. ATP + Biotin <=> Diphosphate + Biotinyl-5'-AMP (R01074, EC 6.3.4.10, 6.3.4.11, 6.3.4.15, 6.3.4.9). Catalysed by biotin---protein ligase: PLICBS_005936 (28884721).
Biotinyl-5'-AMP <=> Holo-[carboxylase]. Biotinyl-5'-AMP + Apo-[carboxylase] <=> AMP + Holo-[carboxylase] (R05145, EC 6.3.4.10, 6.3.4.11, 6.3.4.15, 6.3.4.9). Catalysed by biotin---protein ligase: PLICBS_005936.
(S)-Ureidoglycolate <=> Urea. (S)-Ureidoglycolate <=> Glyoxylate + Urea (R00776, EC 4.3.2.3). Catalysed by ureidoglycolate lyase: PLICBS_004834 (28890834).
Urea <=> Urea-1-carboxylate. ATP + Urea + HCO3- <=> ADP + Orthophosphate + Urea-1-carboxylate (R00774, EC 6.3.4.6). Catalysed by urea/guanidine carboxylase: PLICBS_005352 (28884076); urea carboxylase / allophanate hydrolase: PLICBS_005409 (28884138).
Urea-1-carboxylate <=> CO2. Urea-1-carboxylate + H2O <=> 2 CO2 + 2 Ammonia (R00005, EC 3.5.1.54). Catalysed by urea carboxylase / allophanate hydrolase: PLICBS_005409.
Urea <=> HCO3-. Urea + 2 H2O <=> HCO3- + 2 Ammonia (R13420, EC 3.5.1.5). Catalysed by urease: PLICBS_004357 (28891961).
HCO3- <=> CO2. HCO3- + H+ <=> CO2 + H2O (R10092, EC 4.2.1.1). Catalysed by carbonic anhydrase: PLICBS_001824 (28886470), PLICBS_010460 (28891471).
ADP-glucose <=> D-Glucose 1-phosphate. ADP-glucose + H2O <=> AMP + D-Glucose 1-phosphate (R00951, EC 3.6.1.21). Catalysed by ADP-sugar diphosphatase: PLICBS_003532 (28888328).
Starch <=> alpha-D-Glucose. Starch + H2O <=> D-Glucose + Starch (R01790, EC 3.2.1.3). Catalysed by glucoamylase: PLICBS_002129, PLICBS_008427.
Starch <=> Dextrin. Starch <=> Dextrin + Maltose (R02112, EC 3.2.1.1). Catalysed by alpha-amylase: PLICBS_006337 (28885167), PLICBS_003743 (28888567).
Maltodextrin <=> Maltose. Maltodextrin + H2O <=> Maltose (R11262, EC 3.2.1.1). Catalysed by alpha-amylase: PLICBS_006337, PLICBS_003743.
Maltose <=> D-Glucose. Maltose + H2O <=> 2 D-Glucose (R00028, EC 3.2.1.20). Catalysed by alpha-glucosidase: PLICBS_006325, PLICBS_004020.
4a-Hydroxytetrahydrobiopterin <=> Dihydrobiopterin. 4a-Hydroxytetrahydrobiopterin <=> Dihydrobiopterin + H2O (R04734, EC 4.2.1.96). Catalysed by 4a-hydroxytetrahydrobiopterin dehydratase: PLICBS_000981 (28883006).
Tetrahydrobiopterin <=> 7,8-Dihydrobiopterin. Tetrahydrobiopterin + NADP+ <=> 7,8-Dihydrobiopterin + NADPH + H+ (R11765, EC 1.5.1.3). Catalysed by dihydrofolate reductase: PLICBS_003054.
Naringenin 7-O-beta-D-glucoside <=> Naringin. Naringin + H2O <=> Naringenin 7-O-beta-D-glucoside + beta-L-Rhamnose (R13064, EC 3.2.1.40). Catalysed by alpha-L-rhamnosidase: PLICBS_010462.
Naringenin <=> Naringenin 7-O-beta-D-glucoside. Naringenin 7-O-beta-D-glucoside + H2O <=> Naringenin + beta-D-Glucose (R13081, EC 3.2.1.21). Catalysed by beta-glucosidase: PLICBS_003065, PLICBS_003282, PLICBS_008702, PLICBS_005079, PLICBS_010414, PLICBS_004028, PLICBS_008915.
Tyramine <=> 4-Hydroxyphenylacetaldehyde. Tyramine + H2O + Oxygen <=> 4-Hydroxyphenylacetaldehyde + Ammonia + Hydrogen peroxide (R02382, EC 1.4.3.21, 1.4.3.4). Catalysed by monoamine oxidase: PLICBS_004305, PLICBS_009840; primary-amine oxidase: PLICBS_001779, PLICBS_002220, PLICBS_003422, PLICBS_008805.
Very-long-chain acyl-CoA <=> Very-long-chain trans-2,3-dehydroacyl-CoA. Very-long-chain acyl-CoA + NADP+ <=> Very-long-chain trans-2,3-dehydroacyl-CoA + NADPH + H+ (R10828, EC 1.3.1.93). Catalysed by very-long-chain enoyl-CoA reductase: PLICBS_008303 (28889236).
1,3-Diaminopropane <=> 3-Aminopropanal. 1,3-Diaminopropane + Oxygen + H2O <=> 3-Aminopropanal + Ammonia + Hydrogen peroxide (R03139, EC 1.4.3.21). Catalysed by primary-amine oxidase: PLICBS_001779, PLICBS_002220, PLICBS_003422, PLICBS_008805.
(S)-4-Hydroxymandelonitrile <=> Dhurrin. Dhurrin + H2O <=> (S)-4-Hydroxymandelonitrile + beta-D-Glucose (R10035, EC 3.2.1.21). Catalysed by beta-glucosidase: PLICBS_005883; beta-glucosidase: PLICBS_003065, PLICBS_003282, PLICBS_008702, PLICBS_005079, PLICBS_010414, PLICBS_004028, PLICBS_008915.
Sphinganine <=> Sphinganine 1-phosphate. ATP + Sphinganine <=> ADP + Sphinganine 1-phosphate (R02976, EC 2.7.1.91). Catalysed by sphingosine kinase: PLICBS_006876.
Sphinganine 1-phosphate <=> Ethanolamine phosphate. Sphinganine 1-phosphate <=> Ethanolamine phosphate + Hexadecanal (R02464, EC 4.1.2.27). Catalysed by sphinganine-1-phosphate aldolase: PLICBS_007456.
Sphinganine <=> Dihydroceramide. Dihydroceramide + H2O <=> Fatty acid + Sphinganine (R06518, EC 3.5.1.23). Catalysed by neutral ceramidase: PLICBS_006076, PLICBS_002167, PLICBS_004937.
Dihydroceramide <=> Phytoceramide. Dihydroceramide + 2 Ferrocytochrome b5 + Oxygen + 2 H+ <=> Phytoceramide + 2 Ferricytochrome b5 + H2O (R06526, EC 1.14.18.5). Catalysed by sphinganine C4-monooxygenase: PLICBS_002270 (28886958).
Sphinganine <=> Sphinganine 1-phosphate. Sphinganine 1-phosphate + H2O <=> Sphinganine + Orthophosphate (R06520, EC 3.1.3.4, 3.1.3.-). Catalysed by dihydrosphingosine 1-phosphate phosphatase: PLICBS_008566 (28888952).
Sphinganine <=> Phytosphingosine. Sphinganine + 2 Ferrocytochrome b5 + Oxygen + 2 H+ <=> Phytosphingosine + 2 Ferricytochrome b5 + H2O (R06525, EC 1.14.18.5). Catalysed by sphinganine C4-monooxygenase: PLICBS_002270.
Phytosphingosine <=> Phytoceramide. C26-CoA + Phytosphingosine <=> CoA + Phytoceramide (R06527, EC 2.3.1.297). Catalysed by very-long-chain ceramide synthase: PLICBS_000621, PLICBS_000288, PLICBS_003362.
Phytosphingosine <=> Phytoceramide. Phytoceramide + H2O <=> Fatty acid + Phytosphingosine (R06528, EC 3.5.1.23). Catalysed by neutral ceramidase: PLICBS_006076, PLICBS_002167, PLICBS_004937.
Sphingomyelin <=> Ceramide 1-phosphate. Sphingomyelin + H2O <=> Choline + Ceramide 1-phosphate (R02542, EC 3.1.4.41). Catalysed by sphingomyelin phosphodiesterase D: PLICBS_006293 (28885121).
N-Acylsphingosine <=> Sphingomyelin. Sphingomyelin + H2O <=> N-Acylsphingosine + Choline phosphate (R02541, EC 3.1.4.12). Catalysed by sphingomyelin phosphodiesterase: PLICBS_005263 (28883981); sphingomyelin phosphodiesterase 2: PLICBS_007248 (28885719).
Galactosylceramide <=> GM4. Galactosylceramide + N-Acetylneuraminate <=> GM4 + H2O (R04018, EC 3.2.1.18). Catalysed by sialidase-1: PLICBS_004304 (28892020).
Reduced FMN <=> Prenylated FMNH2. Dimethylallyl phosphate + Reduced FMN <=> Prenylated FMNH2 + Orthophosphate (R11225, EC 2.5.1.129). Catalysed by flavin prenyltransferase: PLICBS_007771.
Formaldehyde <=> S-(Hydroxymethyl)glutathione. Glutathione + Formaldehyde <=> S-(Hydroxymethyl)glutathione (R06982, EC 4.4.1.22). Catalysed by S-(hydroxymethyl)glutathione synthase: PLICBS_005446 (28884178).
S-(Hydroxymethyl)glutathione <=> S-Formylglutathione. S-(Hydroxymethyl)glutathione + NAD+ <=> S-Formylglutathione + NADH + H+ (R06983, EC 1.1.1.284). Catalysed by S-(hydroxymethyl)glutathione dehydrogenase / alcohol dehydrogenase: PLICBS_004867.
S-Formylglutathione <=> Formate. S-Formylglutathione + H2O <=> Formate + Glutathione (R00527, EC 3.1.2.12). Catalysed by S-formylglutathione hydrolase: PLICBS_003128 (28887913).
Molybdoenzyme molybdenum cofactor <=> Thio-molybdenum cofactor. Molybdoenzyme molybdenum cofactor + L-Cysteine + Reduced acceptor + H+ <=> Thio-molybdenum cofactor + L-Alanine + H2O + Acceptor (R11583, EC 2.8.1.9). Catalysed by molybdenum cofactor sulfurtransferase: PLICBS_007201 (28885668).
Dopamine <=> 3,4-Dihydroxyphenylacetaldehyde. Dopamine + H2O + Oxygen <=> 3,4-Dihydroxyphenylacetaldehyde + Ammonia + Hydrogen peroxide (R04300, EC 1.4.3.21, 1.4.3.4). Catalysed by monoamine oxidase: PLICBS_004305, PLICBS_009840; primary-amine oxidase: PLICBS_001779, PLICBS_002220, PLICBS_003422, PLICBS_008805.
Dopamine <=> 3-Methoxytyramine. S-Adenosyl-L-methionine + Dopamine <=> S-Adenosyl-L-homocysteine + 3-Methoxytyramine (R04301, EC 2.1.1.6). Catalysed by catechol O-methyltransferase: PLICBS_002135 (90642683).
3-Methoxytyramine <=> 3-Methoxy-4-hydroxyphenylacetaldehyde. 3-Methoxytyramine + H2O + Oxygen <=> 3-Methoxy-4-hydroxyphenylacetaldehyde + Hydrogen peroxide + Ammonia (R04890, EC 1.4.3.4). Catalysed by monoamine oxidase: PLICBS_004305, PLICBS_009840.
Homovanillate <=> 3,4-Dihydroxyphenylacetate. S-Adenosyl-L-methionine + 3,4-Dihydroxyphenylacetate <=> S-Adenosyl-L-homocysteine + Homovanillate (R03304, EC 2.1.1.6). Catalysed by catechol O-methyltransferase: PLICBS_002135.
5-Oxoproline <=> L-Glutamate. ATP + 5-Oxoproline + 2 H2O <=> ADP + Orthophosphate + L-Glutamate (R00251, EC 3.5.2.9). Catalysed by 5-oxoprolinase (ATP-hydrolysing): PLICBS_006847 (28885276), PLICBS_008900 (28889673), PLICBS_004876 (28890794).
Propanoate <=> Propanoyl-CoA. ATP + Propanoate + CoA <=> AMP + Diphosphate + Propanoyl-CoA (R00925, EC 6.2.1.1, 6.2.1.17). Catalysed by acetyl-CoA synthetase: PLICBS_008408; propionyl-CoA synthetase: PLICBS_004964 (28890689).
Propanoate <=> Propanoyl phosphate. ATP + Propanoate <=> ADP + Propanoyl phosphate (R01353, EC 2.7.2.1). Catalysed by acetate kinase: PLICBS_006985.
D-Tagatose 6-phosphate <=> D-Tagatose 1,6-bisphosphate. D-Tagatose 6-phosphate + ATP <=> D-Tagatose 1,6-bisphosphate + ADP (R03236, EC 2.7.1.11). Catalysed by 6-phosphofructokinase 1: PLICBS_003340, PLICBS_004124.
D-Tagatose 6-phosphate <=> D-Tagatose 1,6-bisphosphate. CTP + D-Tagatose 6-phosphate <=> CDP + D-Tagatose 1,6-bisphosphate (R03237, EC 2.7.1.11). Catalysed by 6-phosphofructokinase 1: PLICBS_003340, PLICBS_004124.
D-Tagatose 6-phosphate <=> D-Tagatose 1,6-bisphosphate. UTP + D-Tagatose 6-phosphate <=> UDP + D-Tagatose 1,6-bisphosphate (R03238, EC 2.7.1.11). Catalysed by 6-phosphofructokinase 1: PLICBS_003340, PLICBS_004124.
D-Tagatose 6-phosphate <=> D-Tagatose 1,6-bisphosphate. ITP + D-Tagatose 6-phosphate <=> IDP + D-Tagatose 1,6-bisphosphate (R03239, EC 2.7.1.11). Catalysed by 6-phosphofructokinase 1: PLICBS_003340, PLICBS_004124.
myo-Inositol 4-phosphate <=> myo-Inositol. myo-Inositol 4-phosphate + H2O <=> myo-Inositol + Orthophosphate (R01186, EC 3.1.3.25). Catalysed by myo-inositol-1(or 4)-monophosphatase: PLICBS_001161, PLICBS_000122.
D-myo-Inositol 1,4,5-trisphosphate <=> 1D-myo-Inositol 1,4,5,6-tetrakisphosphate. ATP + D-myo-Inositol 1,4,5-trisphosphate <=> ADP + 1D-myo-Inositol 1,4,5,6-tetrakisphosphate (R05800, EC 2.7.1.151). Catalysed by inositol-polyphosphate multikinase: PLICBS_000391.
1D-myo-Inositol 1,4,5,6-tetrakisphosphate <=> 1D-myo-Inositol 1,3,4,5,6-pentakisphosphate. ATP + 1D-myo-Inositol 1,4,5,6-tetrakisphosphate <=> ADP + 1D-myo-Inositol 1,3,4,5,6-pentakisphosphate (R05801, EC 2.7.1.151). Catalysed by inositol-polyphosphate multikinase: PLICBS_000391.
Glycerone <=> Glycerol. Glycerol + NADP+ <=> Glycerone + NADPH + H+ (R01039, EC 1.1.1.156). Catalysed by glycerol 2-dehydrogenase (NADP+): PLICBS_009468 (28890127), PLICBS_010294 (28891656), PLICBS_006739 (28893255).
Agmatine <=> N-Carbamoylputrescine. Agmatine + H2O <=> N-Carbamoylputrescine + Ammonia (R01416, EC 3.5.3.12). Catalysed by agmatine deiminase: PLICBS_001418 (28882566), PLICBS_002074 (28886753), PLICBS_010130 (90643542).
4-Aminobutyraldehyde <=> 4-Aminobutanoate. 4-Aminobutyraldehyde + NADP+ + H2O <=> 4-Aminobutanoate + NADPH + H+ (R01986, EC 1.2.1.3). Catalysed by aldehyde dehydrogenase (NAD+): PLICBS_002222, PLICBS_003747, PLICBS_008269, PLICBS_008803, PLICBS_004725, PLICBS_000001, PLICBS_007481.
4-Aminobutyraldehyde <=> 4-Aminobutanoate. 4-Aminobutyraldehyde + NAD+ + H2O <=> 4-Aminobutanoate + NADH + H+ (R02549, EC 1.2.1.3). Catalysed by aldehyde dehydrogenase (NAD+): PLICBS_002222, PLICBS_003747, PLICBS_008269, PLICBS_008803, PLICBS_004725, PLICBS_000001, PLICBS_007481.
N-Methylputrescine <=> 1-Methylpyrrolinium. N-Methylputrescine + Oxygen + H+ <=> 1-Methylpyrrolinium + Hydrogen peroxide + Ammonia (R04027, EC 1.4.3.21). Catalysed by primary-amine oxidase: PLICBS_001779, PLICBS_002220, PLICBS_003422, PLICBS_008805.
Spermidine <=> 1,3-Diaminopropane + 4-Aminobutyraldehyde. Spermidine + Oxygen + H2O <=> 1,3-Diaminopropane + 4-Aminobutyraldehyde + Hydrogen peroxide (R01914, EC 1.5.3.14). Catalysed by polyamine oxidase: PLICBS_005316.
5-Hydroxy-L-tryptophan <=> 5-Hydroxy-N-formylkynurenine. 5-Hydroxy-L-tryptophan + Oxygen <=> 5-Hydroxy-N-formylkynurenine (R02702, EC 1.13.11.52). Catalysed by indoleamine 2,3-dioxygenase: PLICBS_006807, PLICBS_004994, PLICBS_009945, PLICBS_003894.
5-Hydroxy-N-formylkynurenine <=> 5-Hydroxykynurenine. 5-Hydroxy-N-formylkynurenine + H2O <=> 5-Hydroxykynurenine + Formate (R04911, EC 3.5.1.9). Catalysed by kynurenine formamidase: PLICBS_008643.
L-Noradrenaline <=> 3,4-Dihydroxymandelaldehyde. L-Noradrenaline + H2O + Oxygen <=> 3,4-Dihydroxymandelaldehyde + Ammonia + Hydrogen peroxide (R02532, EC 1.4.3.4). Catalysed by monoamine oxidase: PLICBS_004305, PLICBS_009840.
3,4-Dihydroxymandelaldehyde <=> L-Adrenaline. L-Adrenaline + H2O + Oxygen <=> 3,4-Dihydroxymandelaldehyde + Methylamine + Hydrogen peroxide (R02919, EC 1.4.3.4). Catalysed by monoamine oxidase: PLICBS_004305, PLICBS_009840.
L-Adrenaline <=> L-Metanephrine. S-Adenosyl-L-methionine + L-Adrenaline <=> S-Adenosyl-L-homocysteine + L-Metanephrine (R02920, EC 2.1.1.6). Catalysed by catechol O-methyltransferase: PLICBS_002135.
L-Metanephrine <=> 3-Methoxy-4-hydroxyphenylglycolaldehyde. L-Metanephrine + H2O + Oxygen <=> 3-Methoxy-4-hydroxyphenylglycolaldehyde + Hydrogen peroxide + Methylamine (R04894, EC 1.4.3.4). Catalysed by monoamine oxidase: PLICBS_004305, PLICBS_009840.
3,4-Dihydroxymandelaldehyde <=> 3,4-Dihydroxyphenylethyleneglycol. 3,4-Dihydroxyphenylethyleneglycol + NAD+ <=> 3,4-Dihydroxymandelaldehyde + NADH + H+ (R04880, EC 1.1.1.1). Catalysed by S-(hydroxymethyl)glutathione dehydrogenase / alcohol dehydrogenase: PLICBS_004867; alcohol dehydrogenase, propanol-preferring: PLICBS_009275, PLICBS_006587, PLICBS_004125.
3,4-Dihydroxyphenylethyleneglycol <=> 3-Methoxy-4-hydroxyphenylethyleneglycol. S-Adenosyl-L-methionine + 3,4-Dihydroxyphenylethyleneglycol <=> S-Adenosyl-L-homocysteine + 3-Methoxy-4-hydroxyphenylethyleneglycol (R04881, EC 2.1.1.6). Catalysed by catechol O-methyltransferase: PLICBS_002135.
3,4-Dihydroxymandelate <=> 3-Methoxy-4-hydroxymandelate. S-Adenosyl-L-methionine + 3,4-Dihydroxymandelate <=> S-Adenosyl-L-homocysteine + 3-Methoxy-4-hydroxymandelate (R04887, EC 2.1.1.6). Catalysed by catechol O-methyltransferase: PLICBS_002135.
L-Noradrenaline <=> L-Normetanephrine. S-Adenosyl-L-methionine + L-Noradrenaline <=> S-Adenosyl-L-homocysteine + L-Normetanephrine (R02534, EC 2.1.1.6). Catalysed by catechol O-methyltransferase: PLICBS_002135.
L-Normetanephrine <=> 3-Methoxy-4-hydroxyphenylglycolaldehyde. L-Normetanephrine + H2O + Oxygen <=> 3-Methoxy-4-hydroxyphenylglycolaldehyde + Ammonia + Hydrogen peroxide (R04893, EC 1.4.3.4). Catalysed by monoamine oxidase: PLICBS_004305, PLICBS_009840.
